Biosynthesis of vancomycin group antibiotics in Methylophaga sp. (strain JAM7)
Subsystem of Path2Models BMID000000142709, a genome-scale metabolic model of Methylophaga sp. (strain JAM7). It holds 1 reaction and 1 gene.
The model assigns no subsystems; reactions are grouped by the KEGG pathway of their KEGG reaction, so a group may be only a fragment of its pathway. Arrows are two-way because the pipeline did not curate directions.

- H2O + dTDP-4-dehydro-6-deoxy-alpha-D-glucose <=> dTDP-alpha-D-glucose in the intracellular. dTDPglucose 4,6-hydro-lyase (EC 4.2.1.46), encoded by Q7C_749. KEGG R06513.